One subsystem of iEC1356_Bl21DE3 with protein synthesis (Gotsmy/FBA-Hyb), a genome-scale metabolic model of an organism or community that the file does not name: 3 reactions and 4 genes.
The model file names no subsystems; reactions are grouped by the subsystem or pathway that their identifiers have in BiGG, VMH, KEGG or MetaCyc, so a group may be only a fragment of its pathway.

- Isocitrate → Glyoxylate + Succinate in the cytosol. Isocitrate lyase (EC 4.1.3.1), encoded by ECD_RS20435. Rhea 13248, 13245; KEGG R00479; MetaNetX MNXR100789.
- Acetyl-CoA + Glyoxylate + H2O → CoA + H+ + L-Malate in the cytosol. Malate synthase (EC 2.3.3.9), encoded by ECD_RS20430 or ECD_RS14795. Rhea 18181, 18182; KEGG R00472; MetaNetX MNXR101347.
- CO2 + H2O + Phosphoenolpyruvate → H+ + Oxaloacetate + Phosphate in the cytosol. Phosphoenolpyruvate carboxylase (EC 4.1.1.31), encoded by ECD_RS20140. Rhea 23073, 23072; KEGG R00345; MetaNetX MNXR103096.

Genes: ECD_RS20435, ECD_RS20430, ECD_RS14795, ECD_RS20140

Subsystem: Anaplerotic Reactions